One subsystem of AGORA2 Staphylococcus aureus subsp aureus M876, a genome-scale metabolic model of Staphylococcus aureus subsp aureus M876, version 2.01: 4 reactions and 5 genes.

1. acetolactate decarboxylase, EC 4.1.1.5
   (S)-2-Acetolactate + H+ -> (R)-Acetoin + CO2  (cytosol)
   Genes: SAEG_RS06595 or SAEG_RS04740

2. acetoin dehydrogenase complex, EC 2.3.1.190
   (R)-Acetoin + CoA + NAD+ <-> Acetaldehyde + Acetyl-CoA + H+ + NADH  (cytosol)

3. R R butanediol dehydrogenase, EC 1.1.1.4
   R R 2 3 Butanediol + NAD+ <-> (R)-Acetoin + H+ + NADH  (cytosol)
   Genes: SAEG_RS07485

4. acyl-CoA dehydrogenase (butanoyl-CoA), EC 1.3.8.1
   crotonoyl-CoA(4-) + H+ + NADH <-> Butanoyl-CoA + NAD+  (cytosol)
   Genes: SAEG_RS05090 or SAEG_RS07725

Subsystem: Butanoate metabolism